One subsystem of AGORA2 Cronobacter sakazakii E764, a genome-scale metabolic model of Cronobacter sakazakii E764, version 2.01: 9 reactions and 14 genes.

- L-alanine + H+ + Pimeloyl-CoA ⇌ 8-Amino-7-oxononanoate + CO2 + CoA in the cytosol. 8-amino-7-oxononanoate synthase (EC 2.3.1.47), encoded by WP_038881182.1 or UOK_RS0117910.
- 8-Amino-7-oxononanoate + S-Adenosyl-L-methionine ⇌ S-Adenosyl-4-methylthio-2-oxobutanoate + 7,8-Diaminononanoate in the cytosol. adenosylmethionine-8-amino-7-oxononanoate transaminase (EC 2.6.1.62), encoded by UOK_RS0117920.
- ATP + CO2 + 7,8-Diaminononanoate → ADP + Dethiobiotin + 3 H+ + phosphate in the cytosol. dethiobiotin synthase (EC 6.3.3.3), encoded by UOK_RS0114270 or UOK_RS0117900.
- S-Adenosyl-L-methionine + Dethiobiotin + Sulfur → Biotin + 5-Deoxyadenosine + H+ + L-methionine in the cytosol. Biotin synthase (EC 2.8.1.6), encoded by UOK_RS0117915 or bioB [WP_004385710.1].
- Biotin amide + H2O ⇌ Biotin + Ammonium in the cytosol. Biotin-amide amidohydrolase, encoded by WP_004386943.1 or UOK_RS0106075.
- d-biotin d-sulfoxide + H+ + NADH → Biotin + H2O + NAD+ in the cytosol. Biotin sulfoxide reductase (EC 1.-.-.-), encoded by UOK_RS0105260.
- d-biotin d-sulfoxide + H+ + NADPH → Biotin + H2O + NADP+ in the cytosol. Biotin sulfoxide reductase (EC 1.-.-.-), encoded by UOK_RS0105260.
- Holocarboxylase (biotin covalent bound to Lys residue of apoC) + ATP + Bicarbonate → ADP + Carboxybiotin-carboxyl-carrier protein + H+ + phosphate in the cytosol. biotin-carboxyl-carrier-protein:carbon-dioxide ligase (ADP-forming), encoded by (UOK_RS0107195 and unknown gene and UOK_RS0103985 and UOK_RS0107200) or WP_038881298.1.
- Biocytin + H2O → Biotin + L-lysine in the cytosol. Biotinidase (Biotin) (EC 3.5.1.12), encoded by UOK_RS0106075 or WP_004386943.1.

Subsystem: Biotin metabolism